N-glycan degradation in Acinetobacter radioresistens SK82
Subsystem of AGORA2 Acinetobacter radioresistens SK82, a genome-scale metabolic model of Acinetobacter radioresistens SK82, version 2.01. It holds 5 reactions and 5 genes.

1. CMP-N-acetylneuraminate:alpha-N-acetylneuraminyl-2,3-beta-D-galactoside alpha-2,8-N-acetylneuraminyltransferase
   CMP-N-acetyl-beta-neuraminate(2-) + alpha-N-acetylneuraminosyl-(2->3)-beta-D-galactosyl-(1->4)-beta-D-glucosylceramide(1-) <-> CMP + GD3 + H+  (cytosol)
   Genes: ACIRA0001_RS03665

2. CMP-N-acetylneuraminate:alpha-N-acetylneuraminyl-2,3-beta-D-galactoside alpha-2,8-N-acetylneuraminyltransferase
   alpha-N-Acetylneuraminyl-2,3-beta-D-galactosyl-R + CMP-N-acetyl-beta-neuraminate(2-) <-> alpha-N-Acetylneuraminyl-2,8-alpha-N-acetylneuraminyl-2,3-beta-D- galactosyl-R + CMP + H+  (cytosol)
   Genes: ACIRA0001_RS03665

3. beta-L-galactose-1-phosphate phosphohydrolase
   D-galactopyranose 1-phosphate + H2O <-> L-Galactose + phosphate  (cytosol)
   Genes: WP_005018839.1

4. D-Fuconate hydro-lyase
   D-Fuconate <-> 2-Dehydro-3-deoxy-D-fuconate + H2O  (cytosol)
   Genes: WP_005014738.1

5. UDP-alpha-D-galactose:D-galactosyl-(1->4)-beta-D-glucosyl-R 3-beta-galactosyltransferase
   D-Galactosyl-1,4-beta-D-glucosyl-R + UDP-D-galactose(2-) <-> D-Galactosyl-1,3-beta-D-galactosyl-1,4-beta-D-glucosyl-R + H+ + UDP  (cytosol)
   Genes: WP_005020093.1 or ACIRA0001_RS00425